One subsystem of AGORA2 Streptococcus agalactiae FSL F2 338, a genome-scale metabolic model of Streptococcus agalactiae FSL F2 338, version 2.01: 18 reactions and 1 gene.

reaction | equation | compartment | EC | gene rule | PMID
Chorismate pyruvate lyase | chorismate -> 4-hydroxybenzoate + Pyruvate | cytosol | 4.1.3.40 | - | -
Hydroxybenzoate octaprenyltransferase | 4-hydroxybenzoate + all-trans-Octaprenyl diphosphate -> 3-Octaprenyl-4-hydroxybenzoate + Diphosphate | cytosol | 2.5.1.39 | - | -
Octaprenyl-hydroxybenzoate decarboxylase | 3-Octaprenyl-4-hydroxybenzoate + H+ -> 2-Octaprenylphenol + CO2 | cytosol | 4.1.1.- | - | -
2-Octaprenylphenol hydroxylase (anaerobic) | 2-Octaprenylphenol + 2 ATP + 3 H2O + NAD+ -> 2-Octaprenyl-6-hydroxyphenol + 2 ADP + 3 H+ + NADH + 2 phosphate | cytosol | - | - | -
2-octaprenyl-6-hydroxyphenol methylase | 2-Octaprenyl-6-hydroxyphenol + S-Adenosyl-L-methionine -> 2-Octaprenyl-6-methoxyphenol + S-Adenosyl-L-homocysteine + H+ | cytosol | 2.1.1.222, 2.1.1.64 | - | -
2-octaprenyl-6-methoxyphenol hydroxylase (anaerobic) | 2-Octaprenyl-6-methoxyphenol + 2 ATP + 3 H2O + NAD+ -> 2-Octaprenyl-6-methoxy-1,4-benzoquinol + 2 ADP + 3 H+ + NADH + 2 phosphate | cytosol | 1.14.13.- | - | -
2-Octaprenyl-6-methoxy-benzoquinol methylase | 2-Octaprenyl-6-methoxy-1,4-benzoquinol + S-Adenosyl-L-methionine -> 2-Octaprenyl-3-methyl-6-methoxy- 1,4-benzoquinol + S-Adenosyl-L-homocysteine + H+ | cytosol | 2.1.1.201 | - | -
2-Octaprenyl-3-methyl-6-methoxy-1,4-benzoquinol hydroxylase (anaerobic) | 2-Octaprenyl-3-methyl-6-methoxy- 1,4-benzoquinol + 2 ATP + 3 H2O + NAD+ -> 2-Octaprenyl-3-methyl-5-hydroxy-6-methoxy-1,4-benzoquinol + 2 ADP + 3 H+ + NADH + 2 phosphate | cytosol | 1.14.13.- | - | -
3-Dimethylubiquinonol 3-methyltransferase | 2-Octaprenyl-3-methyl-5-hydroxy-6-methoxy-1,4-benzoquinol + S-Adenosyl-L-methionine -> S-Adenosyl-L-homocysteine + H+ + Ubiquinol-8 | cytosol | 2.1.1.64 | - | -
S-adenosylmethione:2-demthylmenaquinone methyltransferase (menaquinone 7), reversed | S-Adenosyl-L-homocysteine + H+ + Menaquinone 7 -> 2-Demethylmenaquinone 7 + S-Adenosyl-L-methionine | cytosol | 2.1.1.163 | - | -
1,4-dihydroxy-2-naphthoate polyprenyltransferase | 2-Demethylmenaquinone 7 + CO2 + NADH + Diphosphate -> 1,4-Dihydroxy-2-naphthoate + all-trans-Heptaprenyl diphosphate + NAD+ | cytosol | 2.5.1.74 | - | -
1,4-dihydroxy-2-naphthoate octaprenyltransferase | 1,4-Dihydroxy-2-naphthoate + all-trans-Octaprenyl diphosphate -> 2-Demethylmenaquinone 8 + CO2 + H+ + Diphosphate | cytosol | - | 1154803.3.1718.peg | -
S-adenosylmethione:2-demthylmenaquinone methyltransferase (menaquinone 8) | 2-Demethylmenaquinone 8 + S-Adenosyl-L-methionine -> S-Adenosyl-L-homocysteine + H+ + Menaquinone 8 | cytosol | - | - | -
2 succinyl 6 hydroxy 2 4 cyclohexadiene 1 carboxylate synthase | 2-Oxoglutarate + H+ + Isochorismate <-> 2-Succinyl-6-hydroxy-2,4-cyclohexadiene-1-carboxylate + CO2 + Pyruvate | cytosol | 4.2.99.20, 2.2.1.9 | - | -
O-succinylbenzoate-CoA synthase | 2-Succinyl-6-hydroxy-2,4-cyclohexadiene-1-carboxylate -> H2O + o-Succinylbenzoate | cytosol | 4.2.1.- | - | -
o-succinylbenzoate-CoA ligase | ATP + CoA + o-Succinylbenzoate -> AMP + Diphosphate + O-Succinylbenzoyl-CoA | cytosol | 6.2.1.26 | - | -
naphthoate synthase | O-Succinylbenzoyl-CoA -> CoA + 1,4-Dihydroxy-2-naphthoate | cytosol | 4.1.3.36 | - | -
isochorismate synthase | chorismate <-> Isochorismate | cytosol | 5.4.99.6 | - | -

Subsystem: Ubiquinone and other terpenoid-quinone biosynthesis